A KEGG organism pathway
Organism: Winogradskyella sp. PG-2 (Prokaryotes > Bacteria > Bacteroidota > Winogradskyella) (part 1 of 2)
Projected from a reference pathway through KEGG orthologs, so not all of it need apply to this organism.

Reaction sequence 1
1. Pyruvate <=> (S)-2-Acetolactate. (S)-2-Acetolactate + CO2 <=> 2 Pyruvate (R00226, EC 2.2.1.6). Catalysed by acetolactate synthase I/II/III large subunit: WPG_1874; acetolactate synthase I/III small subunit: WPG_1873.
2. (S)-2-Acetolactate <=> 3-Hydroxy-3-methyl-2-oxobutanoic acid (R05071, EC 1.1.1.86). Catalysed by ketol-acid reductoisomerase: WPG_1872.
3. 3-Hydroxy-3-methyl-2-oxobutanoic acid <=> (R)-2,3-Dihydroxy-3-methylbutanoate. (R)-2,3-Dihydroxy-3-methylbutanoate + NADP+ <=> 3-Hydroxy-3-methyl-2-oxobutanoic acid + NADPH + H+ (R04440, EC 1.1.1.86). Catalysed by ketol-acid reductoisomerase: WPG_1872.
  Alternative to steps 2-3: (S)-2-Acetolactate => (R)-2,3-Dihydroxy-3-methylbutanoate. (R)-2,3-Dihydroxy-3-methylbutanoate + NADP+ <=> (S)-2-Acetolactate + NADPH + H+ (R04439, EC 1.1.1.86). Catalysed by ketol-acid reductoisomerase: WPG_1872.
4. (R)-2,3-Dihydroxy-3-methylbutanoate <=> 3-Methyl-2-oxobutanoic acid. (R)-2,3-Dihydroxy-3-methylbutanoate <=> 3-Methyl-2-oxobutanoic acid + H2O (R04441, EC 4.2.1.9). Catalysed by dihydroxy-acid dehydratase: WPG_1875.
5. 3-Methyl-2-oxobutanoic acid <=> L-Valine. L-Valine + 2-Oxoglutarate <=> 3-Methyl-2-oxobutanoic acid + L-Glutamate (R01214, EC 2.6.1.42). Catalysed by branched-chain amino acid aminotransferase: WPG_0338, WPG_0674, WPG_2670.
6. New starting compound: 2-Oxobutanoate <=> (S)-2-Aceto-2-hydroxybutanoate. Pyruvate + 2-Oxobutanoate <=> (S)-2-Aceto-2-hydroxybutanoate + CO2 (R08648, EC 2.2.1.6). Catalysed by acetolactate synthase I/II/III large subunit: WPG_1874; acetolactate synthase I/III small subunit: WPG_1873.
7. (S)-2-Aceto-2-hydroxybutanoate <=> (R)-3-Hydroxy-3-methyl-2-oxopentanoate (R05069, EC 1.1.1.86). Catalysed by ketol-acid reductoisomerase: WPG_1872.
8. (R)-3-Hydroxy-3-methyl-2-oxopentanoate <=> (R)-2,3-Dihydroxy-3-methylpentanoate. (R)-2,3-Dihydroxy-3-methylpentanoate + NADP+ <=> (R)-3-Hydroxy-3-methyl-2-oxopentanoate + NADPH + H+ (R05068, EC 1.1.1.86). Catalysed by ketol-acid reductoisomerase: WPG_1872.
9. (R)-2,3-Dihydroxy-3-methylpentanoate <=> (S)-3-Methyl-2-oxopentanoic acid. (R)-2,3-Dihydroxy-3-methylpentanoate <=> (S)-3-Methyl-2-oxopentanoic acid + H2O (R05070, EC 4.2.1.9). Catalysed by dihydroxy-acid dehydratase: WPG_1875.
10. (S)-3-Methyl-2-oxopentanoic acid <=> L-Isoleucine. L-Isoleucine + 2-Oxoglutarate <=> (S)-3-Methyl-2-oxopentanoic acid + L-Glutamate (R02199, EC 2.6.1.42). Catalysed by branched-chain amino acid aminotransferase: WPG_0338, WPG_0674, WPG_2670.

Reaction sequence 2
1. 5-Phospho-alpha-D-ribose 1-diphosphate <=> 1-(5-Phospho-D-ribosyl)-ATP. 1-(5-Phospho-D-ribosyl)-ATP + Diphosphate <=> ATP + 5-Phospho-alpha-D-ribose 1-diphosphate (R01071, EC 2.4.2.17). Catalysed by ATP phosphoribosyltransferase: WPG_3196.
2. 1-(5-Phospho-D-ribosyl)-ATP <=> Phosphoribosyl-AMP. 1-(5-Phospho-D-ribosyl)-ATP + H2O <=> Phosphoribosyl-AMP + Diphosphate (R04035, EC 3.6.1.31). Catalysed by phosphoribosyl-AMP cyclohydrolase / phosphoribosyl-ATP pyrophosphohydrolase: WPG_3189.
3. Phosphoribosyl-AMP <=> 5-(5-Phospho-D-ribosylaminoformimino)-1-(5-phosphoribosyl)-imidazole-4-carboxamide. Phosphoribosyl-AMP + H2O <=> 5-(5-Phospho-D-ribosylaminoformimino)-1-(5-phosphoribosyl)-imidazole-4-carboxamide (R04037, EC 3.5.4.19). Catalysed by phosphoribosyl-AMP cyclohydrolase / phosphoribosyl-ATP pyrophosphohydrolase: WPG_3189.
4. 5-(5-Phospho-D-ribosylaminoformimino)-1-(5-phosphoribosyl)-imidazole-4-carboxamide <=> N-(5'-Phospho-D-1'-ribulosylformimino)-5-amino-1-(5''-phospho-D-ribosyl)-4-imidazolecarboxamide (R04640, EC 5.3.1.16). Catalysed by phosphoribosylformimino-5-aminoimidazole carboxamide ribotide isomerase: WPG_3191.
5. N-(5'-Phospho-D-1'-ribulosylformimino)-5-amino-1-(5''-phospho-D-ribosyl)-4-imidazolecarboxamide <=> D-erythro-1-(Imidazol-4-yl)glycerol 3-phosphate. N-(5'-Phospho-D-1'-ribulosylformimino)-5-amino-1-(5''-phospho-D-ribosyl)-4-imidazolecarboxamide + L-Glutamine <=> D-erythro-1-(Imidazol-4-yl)glycerol 3-phosphate + 1-(5'-Phosphoribosyl)-5-amino-4-imidazolecarboxamide + L-Glutamate (R04558, EC 4.3.2.10). Catalysed by imidazole glycerol-phosphate synthase subunit HisF: WPG_3190; imidazole glycerol-phosphate synthase subunit HisH: WPG_3192.
6. D-erythro-1-(Imidazol-4-yl)glycerol 3-phosphate <=> 3-(Imidazol-4-yl)-2-oxopropyl phosphate. D-erythro-1-(Imidazol-4-yl)glycerol 3-phosphate <=> 3-(Imidazol-4-yl)-2-oxopropyl phosphate + H2O (R03457, EC 4.2.1.19). Catalysed by imidazoleglycerol-phosphate dehydratase / histidinol-phosphatase: WPG_3193.
7. 3-(Imidazol-4-yl)-2-oxopropyl phosphate <=> L-Histidinol phosphate. L-Histidinol phosphate + 2-Oxoglutarate <=> 3-(Imidazol-4-yl)-2-oxopropyl phosphate + L-Glutamate (R03243, EC 2.6.1.9). Catalysed by histidinol-phosphate aminotransferase: WPG_3194.
8. L-Histidinol phosphate <=> L-Histidinol. L-Histidinol phosphate + H2O <=> L-Histidinol + Orthophosphate (R03013, EC 3.1.3.15). Catalysed by imidazoleglycerol-phosphate dehydratase / histidinol-phosphatase: WPG_3193.
9. L-Histidinol <=> L-Histidinal. L-Histidinol + NAD+ <=> L-Histidinal + NADH + H+ (R03012, EC 1.1.1.23). Catalysed by histidinol dehydrogenase: WPG_3195.
10. L-Histidinal <=> L-Histidine. L-Histidinal + H2O + NAD+ <=> L-Histidine + NADH + H+ (R01163, EC 1.1.1.23). Catalysed by histidinol dehydrogenase: WPG_3195.

Reaction sequence 3
1. L-Glutamate <=> L-Glutamyl-tRNA(Glu). tRNA(Glu) + L-Glutamate + ATP <=> L-Glutamyl-tRNA(Glu) + Diphosphate + AMP (R05578, EC 6.1.1.17). Catalysed by glutamyl-tRNA synthetase: WPG_1325.
2. L-Glutamyl-tRNA(Glu) <=> (S)-4-Amino-5-oxopentanoate. L-Glutamyl-tRNA(Glu) + NADPH + H+ <=> (S)-4-Amino-5-oxopentanoate + tRNA(Glu) + NADP+ (R04109, EC 1.2.1.70). Catalysed by glutamyl-tRNA reductase: WPG_1439.
3. (S)-4-Amino-5-oxopentanoate <=> 5-Aminolevulinate. 5-Aminolevulinate <=> (S)-4-Amino-5-oxopentanoate (R02272, EC 5.4.3.8). Catalysed by glutamate-1-semialdehyde 2,1-aminomutase: WPG_0663, WPG_0827.
4. 5-Aminolevulinate <=> Porphobilinogen. 2 5-Aminolevulinate <=> Porphobilinogen + 2 H2O (R00036, EC 4.2.1.24). Catalysed by porphobilinogen synthase: WPG_1426.
5. Porphobilinogen <=> Hydroxymethylbilane. 4 Porphobilinogen + H2O <=> Hydroxymethylbilane + 4 Ammonia (R00084, EC 2.5.1.61). Catalysed by hydroxymethylbilane synthase: WPG_1438.
6. Hydroxymethylbilane <=> Uroporphyrinogen III. Hydroxymethylbilane <=> Uroporphyrinogen III + H2O (R03165, EC 4.2.1.75). Catalysed by uroporphyrinogen-III synthase: WPG_1671.
7. Uroporphyrinogen III <=> Coproporphyrinogen III. Uroporphyrinogen III <=> Coproporphyrinogen III + 4 CO2 (R03197, EC 4.1.1.37). Catalysed by uroporphyrinogen decarboxylase: WPG_1436.
8. Coproporphyrinogen III <=> Protoporphyrinogen IX. Coproporphyrinogen III + Oxygen <=> Protoporphyrinogen IX + 2 CO2 + 2 H2O (R03220, EC 1.3.3.3). Catalysed by coproporphyrinogen III oxidase: WPG_1431.
9. Protoporphyrinogen IX => Protoporphyrin. Protoporphyrinogen IX + 3 Acceptor <=> Protoporphyrin + 3 Reduced acceptor (R12605, EC 1.3.99.-). Catalysed by protoporphyrinogen IX oxidase: WPG_1446.
10. Protoporphyrin <=> Heme. Protoporphyrin + Fe2+ <=> Heme + 2 H+ (R00310, EC 4.98.1.1). Catalysed by protoporphyrin/coproporphyrin ferrochelatase: WPG_1443.

Reaction sequence 4
1. L-Aspartate <=> 4-Phospho-L-aspartate. ATP + L-Aspartate <=> ADP + 4-Phospho-L-aspartate (R00480, EC 2.7.2.4). Catalysed by aspartate kinase: WPG_1099; bifunctional aspartokinase / homoserine dehydrogenase 1: WPG_3325.
2. 4-Phospho-L-aspartate <=> L-Aspartate 4-semialdehyde. L-Aspartate 4-semialdehyde + Orthophosphate + NADP+ <=> 4-Phospho-L-aspartate + NADPH + H+ (R02291, EC 1.2.1.11). Catalysed by aspartate-semialdehyde dehydrogenase: WPG_1242.
3. L-Aspartate 4-semialdehyde <=> (2S,4S)-4-Hydroxy-2,3,4,5-tetrahydrodipicolinate. L-Aspartate 4-semialdehyde + Pyruvate <=> (2S,4S)-4-Hydroxy-2,3,4,5-tetrahydrodipicolinate + H2O (R10147, EC 4.3.3.7). Catalysed by 4-hydroxy-tetrahydrodipicolinate synthase: WPG_3511.
4. (2S,4S)-4-Hydroxy-2,3,4,5-tetrahydrodipicolinate <=> 2,3,4,5-Tetrahydrodipicolinate. 2,3,4,5-Tetrahydrodipicolinate + NAD+ + H2O <=> (2S,4S)-4-Hydroxy-2,3,4,5-tetrahydrodipicolinate + NADH + H+ (R04198, EC 1.17.1.8). Catalysed by 4-hydroxy-tetrahydrodipicolinate reductase: WPG_0126. Alternatively: 2,3,4,5-Tetrahydrodipicolinate + NADP+ + H2O <=> (2S,4S)-4-Hydroxy-2,3,4,5-tetrahydrodipicolinate + NADPH + H+ (R04199, EC 1.17.1.8). Catalysed by 4-hydroxy-tetrahydrodipicolinate reductase: WPG_0126.
5. 2,3,4,5-Tetrahydrodipicolinate <=> LL-2,6-Diaminoheptanedioate. LL-2,6-Diaminoheptanedioate + 2-Oxoglutarate <=> 2,3,4,5-Tetrahydrodipicolinate + L-Glutamate + H2O (R07613, EC 2.6.1.83). Catalysed by LL-diaminopimelate aminotransferase: WPG_0724.
6. LL-2,6-Diaminoheptanedioate <=> meso-2,6-Diaminoheptanedioate (R02735, EC 5.1.1.7). Catalysed by diaminopimelate epimerase: WPG_0009.
7. meso-2,6-Diaminoheptanedioate <=> L-Lysine. meso-2,6-Diaminoheptanedioate <=> L-Lysine + CO2 (R00451, EC 4.1.1.20). Catalysed by diaminopimelate decarboxylase: WPG_0313.

Reaction sequence 5
1. Chorismate <=> Anthranilate. Chorismate + Ammonia <=> Anthranilate + Pyruvate + H2O (R00985, EC 4.1.3.27). Catalysed by anthranilate synthase component I: WPG_2270; anthranilate synthase component II: WPG_2269. Alternatively: Chorismate + L-Glutamine <=> Anthranilate + Pyruvate + L-Glutamate (R00986, EC 4.1.3.27). Catalysed by anthranilate synthase component I: WPG_2270; anthranilate synthase component II: WPG_2269.
2. Anthranilate <=> N-(5-Phospho-D-ribosyl)anthranilate. N-(5-Phospho-D-ribosyl)anthranilate + Diphosphate <=> Anthranilate + 5-Phospho-alpha-D-ribose 1-diphosphate (R01073, EC 2.4.2.18). Catalysed by anthranilate phosphoribosyltransferase: WPG_2268.
3. N-(5-Phospho-D-ribosyl)anthranilate <=> 1-(2-Carboxyphenylamino)-1-deoxy-D-ribulose 5-phosphate (R03509, EC 5.3.1.24). Catalysed by phosphoribosylanthranilate isomerase: WPG_2266.
4. 1-(2-Carboxyphenylamino)-1-deoxy-D-ribulose 5-phosphate <=> Indoleglycerol phosphate. 1-(2-Carboxyphenylamino)-1-deoxy-D-ribulose 5-phosphate <=> Indoleglycerol phosphate + CO2 + H2O (R03508, EC 4.1.1.48). Catalysed by indole-3-glycerol phosphate synthase: WPG_2267.
5. Indoleglycerol phosphate <=> L-Tryptophan. L-Serine + Indoleglycerol phosphate <=> L-Tryptophan + D-Glyceraldehyde 3-phosphate + H2O (R02722, EC 4.2.1.20). Catalysed by tryptophan synthase alpha chain: WPG_2264; tryptophan synthase beta chain: WPG_2265.

Reaction sequence 6
1. L-Aspartate <=> 4-Phospho-L-aspartate. Reaction R00480 (WPG_1099, WPG_3325), as in step 1 of reaction sequence 4.
2. 4-Phospho-L-aspartate <=> L-Aspartate 4-semialdehyde. Reaction R02291 (WPG_1242), as in step 2 of reaction sequence 4.
3. L-Aspartate 4-semialdehyde <=> L-Homoserine. L-Homoserine + NAD+ <=> L-Aspartate 4-semialdehyde + NADH + H+ (R01773, EC 1.1.1.3). Catalysed by bifunctional aspartokinase / homoserine dehydrogenase 1: WPG_3325. Alternatively: L-Homoserine + NADP+ <=> L-Aspartate 4-semialdehyde + NADPH + H+ (R01775, EC 1.1.1.3). Catalysed by bifunctional aspartokinase / homoserine dehydrogenase 1: WPG_3325.
4. L-Homoserine <=> O-Phospho-L-homoserine. ATP + L-Homoserine <=> ADP + O-Phospho-L-homoserine (R01771, EC 2.7.1.39). Catalysed by homoserine kinase: WPG_3326.
5. O-Phospho-L-homoserine <=> L-Threonine. O-Phospho-L-homoserine + H2O <=> L-Threonine + Orthophosphate (R01466, EC 4.2.3.1). Catalysed by threonine synthase: WPG_3327.

Reaction sequence 7 (genes listed for only part of it)
1. Geranylgeranyl diphosphate <=> Prephytoene diphosphate. 2 Geranylgeranyl diphosphate <=> Diphosphate + Prephytoene diphosphate (R02065, EC 2.5.1.32). Catalysed by 15-cis-phytoene synthase: WPG_0038.
2. Prephytoene diphosphate <=> 15-cis-Phytoene. Prephytoene diphosphate <=> Diphosphate + 15-cis-Phytoene (R04218, EC 2.5.1.32). Catalysed by 15-cis-phytoene synthase: WPG_0038.
3. 15-cis-Phytoene <=> 15,9'-dicis-Phytofluene. Reaction R09653. No gene is listed for this step.
4. 15,9'-dicis-Phytofluene <=> 9,15,9'-tricis-zeta-Carotene. Reaction R09654. No gene is listed for this step.
5. 9,15,9'-tricis-zeta-Carotene <=> 9,9'-dicis-zeta-Carotene. Reaction R09655. No gene is listed for this step.
6. 9,9'-dicis-zeta-Carotene <=> 7,9,9'-tricis-Neurosporene. Reaction R09656. No gene is listed for this step.
7. 7,9,9'-tricis-Neurosporene <=> 7,9,7',9'-tetracis-Lycopene. Reaction R09658. No gene is listed for this step.
8. 7,9,7',9'-tetracis-Lycopene <=> Lycopene. Reaction R07512. No gene is listed for this step.
9. From the product of step 2: 15-cis-Phytoene <=> all-trans-Phytofluene. 15-cis-Phytoene + Acceptor <=> all-trans-Phytofluene + Reduced acceptor (R09692, EC 1.3.99.28, 1.3.99.29, 1.3.99.31). Catalysed by phytoene desaturase: WPG_0037.
10. all-trans-Phytofluene <=> all-trans-zeta-Carotene. all-trans-Phytofluene + Acceptor <=> all-trans-zeta-Carotene + Reduced acceptor (R04787, EC 1.3.99.28, 1.3.99.29, 1.3.99.31). Catalysed by phytoene desaturase: WPG_0037.
11. all-trans-zeta-Carotene <=> all-trans-Neurosporene. all-trans-zeta-Carotene + Reduced acceptor + Oxygen <=> all-trans-Neurosporene + 2 H2O + Acceptor (R04798, EC 1.3.99.26, 1.3.99.28, 1.3.99.31). Catalysed by phytoene desaturase: WPG_0037.
12. all-trans-Neurosporene <=> Lycopene. all-trans-Neurosporene + Reduced acceptor + Oxygen <=> Lycopene + Acceptor + 2 H2O (R04800, EC 1.3.99.26, 1.3.99.31). Catalysed by phytoene desaturase: WPG_0037.

Reaction sequence 8
1. 3-Methyl-2-oxobutanoic acid + Acetyl-CoA <=> alpha-Isopropylmalate. alpha-Isopropylmalate + CoA <=> Acetyl-CoA + 3-Methyl-2-oxobutanoic acid + H2O (R01213, EC 2.3.3.13). Catalysed by 2-isopropylmalate synthase: WPG_1850.
2. alpha-Isopropylmalate <=> (2R,3S)-3-Isopropylmalate. alpha-Isopropylmalate <=> 2-Isopropylmaleate + H2O (R03968, EC 4.2.1.33). Catalysed by 3-isopropylmalate/(R)-2-methylmalate dehydratase large subunit: WPG_1851; 3-isopropylmalate/(R)-2-methylmalate dehydratase small subunit: WPG_1852. Then: (2R,3S)-3-Isopropylmalate <=> 2-Isopropylmaleate + H2O (R04001, EC 4.2.1.33). Catalysed by 3-isopropylmalate/(R)-2-methylmalate dehydratase large subunit: WPG_1851; 3-isopropylmalate/(R)-2-methylmalate dehydratase small subunit: WPG_1852.
3. (2R,3S)-3-Isopropylmalate => 4-Methyl-2-oxopentanoate. (2R,3S)-3-Isopropylmalate + NAD+ <=> (2S)-2-Isopropyl-3-oxosuccinate + NADH + H+ (R04426, EC 1.1.1.85). Catalysed by 3-isopropylmalate dehydrogenase: WPG_1853. Then: 4-Methyl-2-oxopentanoate + CO2 <=> (2S)-2-Isopropyl-3-oxosuccinate (R01652). Non-enzymatic.

Reaction sequence 9
1. D-Glucose 1-phosphate <=> dTDP-glucose. dTTP + D-Glucose 1-phosphate <=> Diphosphate + dTDP-glucose (R02328, EC 2.7.7.24). Catalysed by glucose-1-phosphate thymidylyltransferase: WPG_1343, WPG_1386, WPG_2634.
2. dTDP-glucose <=> dTDP-4-oxo-6-deoxy-D-glucose. dTDP-glucose <=> dTDP-4-oxo-6-deoxy-D-glucose + H2O (R06513, EC 4.2.1.46). Catalysed by dTDP-glucose 4,6-dehydratase: WPG_1342.
3. dTDP-4-oxo-6-deoxy-D-glucose <=> dTDP-4-dehydro-beta-L-rhamnose (R06514, EC 5.1.3.13). Catalysed by dTDP-4-dehydrorhamnose 3,5-epimerase: WPG_1344.
4. dTDP-4-dehydro-beta-L-rhamnose <=> dTDP-L-rhamnose. dTDP-L-rhamnose + NADP+ <=> dTDP-4-dehydro-beta-L-rhamnose + NADPH + H+ (R02777, EC 1.1.1.133). Catalysed by dTDP-4-dehydrorhamnose reductase: WPG_1345.

Reaction sequence 10
1. Lycopene <=> gamma-Carotene (R05341, EC 5.5.1.19). Catalysed by lycopene beta-cyclase: WPG_0049.
2. gamma-Carotene <=> beta-Carotene (R03824, EC 5.5.1.19). Catalysed by lycopene beta-cyclase: WPG_0049.
3. beta-Carotene <=> beta-Cryptoxanthin. beta-Carotene + 2 Reduced ferredoxin + H+ + Oxygen <=> beta-Cryptoxanthin + 2 Oxidized ferredoxin + H2O (R07558, EC 1.14.15.24). Catalysed by beta-carotene 3-hydroxylase: WPG_0039.
4. beta-Cryptoxanthin <=> Zeaxanthin. beta-Cryptoxanthin + 2 Reduced ferredoxin + H+ + Oxygen <=> Zeaxanthin + 2 Oxidized ferredoxin + H2O (R07559, EC 1.14.15.24). Catalysed by beta-carotene 3-hydroxylase: WPG_0039.

Reaction sequence 11
1. Dimethylallyl diphosphate + Isopentenyl diphosphate <=> Geranyl diphosphate. Dimethylallyl diphosphate + Isopentenyl diphosphate <=> Diphosphate + Geranyl diphosphate (R01658, EC 2.5.1.1). Catalysed by geranylgeranyl diphosphate synthase, type II: WPG_0996.
2. Geranyl diphosphate + Isopentenyl diphosphate <=> trans,trans-Farnesyl diphosphate. Geranyl diphosphate + Isopentenyl diphosphate <=> Diphosphate + trans,trans-Farnesyl diphosphate (R02003, EC 2.5.1.10). Catalysed by geranylgeranyl diphosphate synthase, type II: WPG_0996.
3. trans,trans-Farnesyl diphosphate + Isopentenyl diphosphate <=> Geranylgeranyl diphosphate. trans,trans-Farnesyl diphosphate + Isopentenyl diphosphate <=> Diphosphate + Geranylgeranyl diphosphate (R02061, EC 2.5.1.29). Catalysed by geranylgeranyl diphosphate synthase, type II: WPG_0996.

Reaction sequence 12 (genes listed for only part of it)
1. GTP <=> 2,5-Diamino-6-(5-phospho-D-ribosylamino)pyrimidin-4(3H)-one. GTP + 4 H2O <=> Formate + 2,5-Diamino-6-(5-phospho-D-ribosylamino)pyrimidin-4(3H)-one + 2 Orthophosphate (R00425, EC 3.5.4.25). Catalysed by 3,4-dihydroxy 2-butanone 4-phosphate synthase / GTP cyclohydrolase II: WPG_2738.
2. 2,5-Diamino-6-(5-phospho-D-ribosylamino)pyrimidin-4(3H)-one <=> 5-Amino-6-(5'-phosphoribosylamino)uracil. 2,5-Diamino-6-(5-phospho-D-ribosylamino)pyrimidin-4(3H)-one + H2O <=> 5-Amino-6-(5'-phosphoribosylamino)uracil + Ammonia (R03459, EC 3.5.4.26). Catalysed by diaminohydroxyphosphoribosylaminopyrimidine deaminase / 5-amino-6-(5-phosphoribosylamino)uracil reductase: WPG_3522.
3. 5-Amino-6-(5'-phosphoribosylamino)uracil <=> 5-Amino-6-(5'-phospho-D-ribitylamino)uracil. 5-Amino-6-(5'-phospho-D-ribitylamino)uracil + NADP+ <=> 5-Amino-6-(5'-phosphoribosylamino)uracil + NADPH + H+ (R03458, EC 1.1.1.193). Catalysed by diaminohydroxyphosphoribosylaminopyrimidine deaminase / 5-amino-6-(5-phosphoribosylamino)uracil reductase: WPG_3522.
4. 5-Amino-6-(5'-phospho-D-ribitylamino)uracil <=> 5-Amino-6-(1-D-ribitylamino)uracil. Reaction R07280. No gene is listed for this step.
5. New starting compound: D-Ribulose 5-phosphate <=> L-3,4-Dihydroxybutan-2-one 4-phosphate. D-Ribulose 5-phosphate <=> L-3,4-Dihydroxybutan-2-one 4-phosphate + Formate (R07281, EC 4.1.99.12). Catalysed by 3,4-dihydroxy 2-butanone 4-phosphate synthase / GTP cyclohydrolase II: WPG_2738.
6. 5-Amino-6-(1-D-ribitylamino)uracil + L-3,4-Dihydroxybutan-2-one 4-phosphate <=> 6,7-Dimethyl-8-(D-ribityl)lumazine. 5-Amino-6-(1-D-ribitylamino)uracil + L-3,4-Dihydroxybutan-2-one 4-phosphate <=> 6,7-Dimethyl-8-(D-ribityl)lumazine + 2 H2O + Orthophosphate (R04457, EC 2.5.1.78). Catalysed by 6,7-dimethyl-8-ribityllumazine synthase: WPG_0135.
7. 6,7-Dimethyl-8-(D-ribityl)lumazine <=> Riboflavin. 2 6,7-Dimethyl-8-(D-ribityl)lumazine <=> Riboflavin + 5-Amino-6-(1-D-ribitylamino)uracil (R00066, EC 2.5.1.9). Catalysed by riboflavin synthase: WPG_1259.
8. Riboflavin <=> FMN. ATP + Riboflavin <=> ADP + FMN (R00549, EC 2.7.1.26). Catalysed by riboflavin kinase / FMN adenylyltransferase: WPG_1077.
9. FMN <=> FAD. ATP + FMN <=> Diphosphate + FAD (R00161, EC 2.7.7.2). Catalysed by riboflavin kinase / FMN adenylyltransferase: WPG_1077.

Reaction sequence 13 (genes listed for only part of it)
1. Chorismate <=> Isochorismate (R01717, EC 5.4.4.2). Catalysed by isochorismate synthase: WPG_3377.
2. Isochorismate <=> 2-Succinyl-5-enolpyruvyl-6-hydroxy-3-cyclohexene-1-carboxylate. Isochorismate + 2-Oxoglutarate <=> 2-Succinyl-5-enolpyruvyl-6-hydroxy-3-cyclohexene-1-carboxylate + CO2 (R08165, EC 2.2.1.9). Catalysed by 2-succinyl-5-enolpyruvyl-6-hydroxy-3-cyclohexene-1-carboxylate synthase: WPG_3376.
3. 2-Succinyl-5-enolpyruvyl-6-hydroxy-3-cyclohexene-1-carboxylate <=> (1R,6R)-6-Hydroxy-2-succinylcyclohexa-2,4-diene-1-carboxylate. Reaction R08166. No gene is listed for this step.
4. (1R,6R)-6-Hydroxy-2-succinylcyclohexa-2,4-diene-1-carboxylate <=> 2-Succinylbenzoate. 2-Succinylbenzoate + H2O <=> (1R,6R)-6-Hydroxy-2-succinylcyclohexa-2,4-diene-1-carboxylate (R04031, EC 4.2.1.113). Catalysed by o-succinylbenzoate synthase: WPG_3338.
5. 2-Succinylbenzoate <=> 2-Succinylbenzoyl-CoA. ATP + 2-Succinylbenzoate + CoA <=> AMP + Diphosphate + 2-Succinylbenzoyl-CoA (R04030, EC 6.2.1.26). Catalysed by o-succinylbenzoate---CoA ligase: WPG_3336.
6. 2-Succinylbenzoyl-CoA <=> 1,4-Dihydroxy-2-naphthoyl-CoA. 2-Succinylbenzoyl-CoA <=> 1,4-Dihydroxy-2-naphthoyl-CoA + H2O (R07263, EC 4.1.3.36). Catalysed by naphthoate synthase: WPG_3372.
7. 1,4-Dihydroxy-2-naphthoyl-CoA <=> 1,4-Dihydroxy-2-naphthoate. 1,4-Dihydroxy-2-naphthoyl-CoA + H2O <=> 1,4-Dihydroxy-2-naphthoate + CoA (R07262, EC 3.1.2.28). Catalysed by 1,4-dihydroxy-2-naphthoyl-CoA hydrolase: WPG_3378.
8. 1,4-Dihydroxy-2-naphthoate + all-trans-Polyprenyl diphosphate <=> Demethylmenaquinol. all-trans-Polyprenyl diphosphate + 1,4-Dihydroxy-2-naphthoate <=> Demethylmenaquinol + Diphosphate + CO2 (R10757, EC 2.5.1.74). Catalysed by 1,4-dihydroxy-2-naphthoate polyprenyltransferase: WPG_3371.
9. Demethylmenaquinol <=> Menaquinol. Demethylmenaquinol + S-Adenosyl-L-methionine <=> Menaquinol + S-Adenosyl-L-homocysteine (R09736, EC 2.1.1.163). Catalysed by demethylmenaquinone methyltransferase / 2-methoxy-6-polyprenyl-1,4-benzoquinol methylase: WPG_1994.

Reaction sequence 14 (genes listed for only part of it)
1. L-Glutamyl-tRNA(Glu) <=> (S)-4-Amino-5-oxopentanoate. Reaction R04109 (WPG_1439), as in step 2 of reaction sequence 3.
2. (S)-4-Amino-5-oxopentanoate <=> 5-Aminolevulinate. Reaction R02272 (WPG_0663, WPG_0827), as in step 3 of reaction sequence 3.
3. 5-Aminolevulinate <=> Porphobilinogen. Reaction R00036 (WPG_1426), as in step 4 of reaction sequence 3.
4. Porphobilinogen <=> Hydroxymethylbilane. Reaction R00084 (WPG_1438), as in step 5 of reaction sequence 3.
5. Hydroxymethylbilane <=> Uroporphyrinogen III. Reaction R03165 (WPG_1671), as in step 6 of reaction sequence 3.
6. Uroporphyrinogen III <=> Precorrin 2. 2 S-Adenosyl-L-methionine + Uroporphyrinogen III <=> 2 S-Adenosyl-L-homocysteine + Precorrin 2 (R03194, EC 2.1.1.107). Catalysed by uroporphyrin-III C-methyltransferase: WPG_0732.
7. Precorrin 2 <=> Sirohydrochlorin. Precorrin 2 + NAD+ <=> Sirohydrochlorin + NADH + H+ (R03947, EC 1.3.1.76). Catalysed by precorrin-2 dehydrogenase: WPG_0731.
8. Sirohydrochlorin <=> Siroheme. Reaction R02864. No gene is listed for this step.

Reaction sequence 15 (genes listed for only part of it)
1. Phosphoenolpyruvate + D-Erythrose 4-phosphate <=> 2-Dehydro-3-deoxy-D-arabino-heptonate 7-phosphate. Reaction R01826. No gene is listed for this step.
2. 2-Dehydro-3-deoxy-D-arabino-heptonate 7-phosphate <=> 3-Dehydroquinate. 2-Dehydro-3-deoxy-D-arabino-heptonate 7-phosphate <=> 3-Dehydroquinate + Orthophosphate (R03083, EC 4.2.3.4). Catalysed by 3-dehydroquinate synthase: WPG_1047, WPG_3235.
3. 3-Dehydroquinate <=> 3-Dehydroshikimate. 3-Dehydroquinate <=> 3-Dehydroshikimate + H2O (R03084, EC 4.2.1.10). Catalysed by 3-dehydroquinate dehydratase II: WPG_2885.
4. 3-Dehydroshikimate <=> Shikimate. Reaction R02413. No gene is listed for this step.
5. Shikimate <=> Shikimate 3-phosphate. ATP + Shikimate <=> ADP + Shikimate 3-phosphate (R02412, EC 2.7.1.71). Catalysed by shikimate kinase: WPG_0035.
6. Shikimate 3-phosphate <=> 5-O-(1-Carboxyvinyl)-3-phosphoshikimate. Phosphoenolpyruvate + Shikimate 3-phosphate <=> Orthophosphate + 5-O-(1-Carboxyvinyl)-3-phosphoshikimate (R03460, EC 2.5.1.19). Catalysed by 3-phosphoshikimate 1-carboxyvinyltransferase: WPG_0708.
7. 5-O-(1-Carboxyvinyl)-3-phosphoshikimate <=> Chorismate. 5-O-(1-Carboxyvinyl)-3-phosphoshikimate <=> Chorismate + Orthophosphate (R01714, EC 4.2.3.5). Catalysed by chorismate synthase: WPG_3048.

Reaction sequence 16 (genes listed for only part of it)
1. Acetyl-CoA + Oxaloacetate <=> Citrate. Citrate + CoA <=> Acetyl-CoA + H2O + Oxaloacetate (R00351, EC 2.3.3.1). Catalysed by citrate synthase: WPG_0509.
2. Citrate <=> cis-Aconitate. Citrate <=> cis-Aconitate + H2O (R01325, EC 4.2.1.3). Catalysed by aconitate hydratase: WPG_0042.
3. cis-Aconitate <=> Isocitrate. Isocitrate <=> cis-Aconitate + H2O (R01900, EC 4.2.1.3). Catalysed by aconitate hydratase: WPG_0042.
4. Isocitrate <=> Glyoxylate. Reaction R00479. No gene is listed for this step.
5. Acetyl-CoA + Glyoxylate => (S)-Malate. Reaction R00472 or R00473 then R10612. No gene is listed for this step.
6. (S)-Malate <=> Oxaloacetate. (S)-Malate + NAD+ <=> Oxaloacetate + NADH + H+ (R00342, EC 1.1.1.37). Catalysed by malate dehydrogenase: WPG_0446.

Reaction sequence 17 (genes listed for only part of it)
1. L-Valine <=> 3-Methyl-2-oxobutanoic acid. Reaction R01214 (WPG_0338, WPG_0674, WPG_2670), as in step 5 of reaction sequence 1.
2. 3-Methyl-2-oxobutanoic acid <=> 2-Dehydropantoate. 5,10-Methylenetetrahydrofolate + 3-Methyl-2-oxobutanoic acid + H2O <=> Tetrahydrofolate + 2-Dehydropantoate (R01226, EC 2.1.2.11). Catalysed by 3-methyl-2-oxobutanoate hydroxymethyltransferase: WPG_3405.
3. 2-Dehydropantoate <=> (R)-Pantoate. Reaction R02472. No gene is listed for this step.
4. New starting compound: L-Aspartate <=> beta-Alanine. L-Aspartate <=> beta-Alanine + CO2 (R00489, EC 4.1.1.11). Catalysed by aspartate 1-decarboxylase: WPG_1580.
5. (R)-Pantoate + beta-Alanine <=> Pantothenate. ATP + (R)-Pantoate + beta-Alanine <=> AMP + Diphosphate + Pantothenate (R02473, EC 6.3.2.1). Catalysed by pantoate--beta-alanine ligase: WPG_1579.

Reaction sequence 18 (genes listed for only part of it)
1. Acetyl-CoA <=> Acetoacetyl-CoA. 2 Acetyl-CoA <=> CoA + Acetoacetyl-CoA (R00238, EC 2.3.1.16, 2.3.1.9). Catalysed by acetyl-CoA C-acetyltransferase: WPG_3316; acetyl-CoA acyltransferase: WPG_2558.
2. Acetoacetyl-CoA + Acetyl-CoA <=> (S)-3-Hydroxy-3-methylglutaryl-CoA. Reaction R01978. No gene is listed for this step.
3. (S)-3-Hydroxy-3-methylglutaryl-CoA <=> (R)-Mevalonate. Reaction R02082. No gene is listed for this step.
4. (R)-Mevalonate <=> (R)-5-Phosphomevalonate. ATP + (R)-Mevalonate <=> ADP + (R)-5-Phosphomevalonate (R02245, EC 2.7.1.36). Catalysed by mevalonate kinase: WPG_1792.
5. (R)-5-Phosphomevalonate <=> (R)-5-Diphosphomevalonate. Reaction R03245. No gene is listed for this step.
6. (R)-5-Diphosphomevalonate <=> Isopentenyl diphosphate. ATP + (R)-5-Diphosphomevalonate <=> ADP + Orthophosphate + Isopentenyl diphosphate + CO2 (R01121, EC 4.1.1.33). Catalysed by diphosphomevalonate decarboxylase: WPG_1791.
7. Isopentenyl diphosphate <=> Dimethylallyl diphosphate (R01123, EC 5.3.3.2). Catalysed by isopentenyl-diphosphate Delta-isomerase: WPG_2455.

Reaction sequence 19 (genes listed for only part of it)
1. Ammonia <=> L-Glutamine. ATP + L-Glutamate + Ammonia <=> ADP + Orthophosphate + L-Glutamine (R00253, EC 6.3.1.2). Catalysed by glutamine synthetase: WPG_0370, WPG_0371.
2. L-Glutamine <=> Carbamoyl phosphate. 2 ATP + L-Glutamine + HCO3- + H2O <=> 2 ADP + Orthophosphate + L-Glutamate + Carbamoyl phosphate (R00575, EC 6.3.5.5). Catalysed by carbamoyl-phosphate synthase large subunit: WPG_0823, WPG_2596, WPG_3229; carbamoyl-phosphate synthase small subunit: WPG_0511.
3. Carbamoyl phosphate <=> L-Citrulline. Reaction R01398. No gene is listed for this step.
4. L-Citrulline <=> N-(L-Arginino)succinate. ATP + L-Citrulline + L-Aspartate <=> AMP + Diphosphate + N-(L-Arginino)succinate (R01954, EC 6.3.4.5). Catalysed by argininosuccinate synthase: WPG_1868.
5. N-(L-Arginino)succinate <=> L-Arginine. N-(L-Arginino)succinate <=> Fumarate + L-Arginine (R01086, EC 4.3.2.1). Catalysed by argininosuccinate lyase: WPG_1861.
6. L-Arginine <=> CO2 + Ammonia. Reaction R13308. No gene is listed for this step.

Reaction sequence 20
1. Chorismate <=> Prephenate (R01715, EC 5.4.99.5). Catalysed by chorismate mutase: WPG_0722.
2. Prephenate <=> Phenylpyruvate. Prephenate <=> Phenylpyruvate + H2O + CO2 (R01373, EC 4.2.1.51). Catalysed by prephenate dehydratase: WPG_0725.
3. Phenylpyruvate <=> L-Phenylalanine. L-Phenylalanine + 2-Oxoglutarate <=> Phenylpyruvate + L-Glutamate (R00694, EC 2.6.1.1, 2.6.1.9). Catalysed by aspartate aminotransferase: WPG_2000, WPG_2072; histidinol-phosphate aminotransferase: WPG_3194.

Reaction sequence 21 (genes listed for only part of it)
1. D-Glucose 1-phosphate <=> ADP-glucose. ATP + D-Glucose 1-phosphate <=> Diphosphate + ADP-glucose (R00948, EC 2.7.7.27). Catalysed by glucose-1-phosphate adenylyltransferase: WPG_2892.
2. ADP-glucose <=> Amylose. ADP-glucose + Amylose <=> ADP + Amylose (R02421, EC 2.4.1.21). Catalysed by starch synthase: WPG_1578.
3. Amylose <=> Starch (R02110, EC 2.4.1.18). Catalysed by 1,4-alpha-glucan branching enzyme: WPG_2895.
4. Starch <=> Maltodextrin. Reaction R11261. No gene is listed for this step.
5. Maltodextrin <=> 1-alpha-D-[(1->4)-alpha-D-Glucosyl](n-1)-alpha-D-glucopyranoside. Reaction R01824. No gene is listed for this step.
6. 1-alpha-D-[(1->4)-alpha-D-Glucosyl](n-1)-alpha-D-glucopyranoside <=> alpha,alpha-Trehalose. Reaction R11256. No gene is listed for this step.

Reaction sequence 22 (genes listed for only part of it)
1. Lycopene <=> delta-Carotene. Reaction R06963. No gene is listed for this step.
2. delta-Carotene <=> alpha-Carotene (R06962, EC 5.5.1.19). Catalysed by lycopene beta-cyclase: WPG_0049.
3. alpha-Carotene <=> Zeinoxanthin. alpha-Carotene + 2 Reduced ferredoxin + H+ + Oxygen <=> Zeinoxanthin + 2 Oxidized ferredoxin + H2O (R07530, EC 1.14.15.24). Catalysed by beta-carotene 3-hydroxylase: WPG_0039.
4. Zeinoxanthin <=> Lutein. Reaction R07531. No gene is listed for this step.

Further reactions
  3-Oxo-OPC8-CoA <=> OPC6-CoA. OPC6-CoA + Acetyl-CoA <=> CoA + 3-Oxo-OPC8-CoA (R07891, EC 2.3.1.16). Catalysed by acetyl-CoA acyltransferase: WPG_2558.
  3-Oxo-OPC6-CoA <=> OPC4-CoA. OPC4-CoA + Acetyl-CoA <=> CoA + 3-Oxo-OPC6-CoA (R07895, EC 2.3.1.16). Catalysed by acetyl-CoA acyltransferase: WPG_2558.
  3-Oxo-OPC4-CoA <=> (+)-7-Isojasmonic acid CoA. (+)-7-Isojasmonic acid CoA + Acetyl-CoA <=> CoA + 3-Oxo-OPC4-CoA (R07899, EC 2.3.1.16). Catalysed by acetyl-CoA acyltransferase: WPG_2558.
  (S)-3-Hydroxy-3-methylglutaryl-CoA <=> (R)-Mevalonate. (R)-Mevalonate + CoA + 2 NAD+ <=> (S)-3-Hydroxy-3-methylglutaryl-CoA + 2 NADH + 2 H+ (R02081, EC 1.1.1.88). Catalysed by hydroxymethylglutaryl-CoA reductase: WPG_1915.
  Glycine <=> L-Serine. 5,10-Methylenetetrahydrofolate + Glycine + H2O <=> Tetrahydrofolate + L-Serine (R00945, EC 2.1.2.1). Catalysed by glycine hydroxymethyltransferase: WPG_3464.
  Glycine <=> Ammonia. Glycine + Tetrahydrofolate + NAD+ <=> 5,10-Methylenetetrahydrofolate + Ammonia + CO2 + NADH + H+ (R01221, EC 1.4.1.27). Catalysed by glycine cleavage system P protein (glycine dehydrogenase): WPG_0596; dihydrolipoyl dehydrogenase: WPG_2888, WPG_3438; glycine cleavage system T protein (aminomethyltransferase): WPG_3044; glycine cleavage system H protein: WPG_0895.
  L-Proline <=> L-Prolyl-[pcp]. L-Proline + Peptidyl-carrier protein + ATP <=> L-Prolyl-[pcp] + AMP + Diphosphate (R06746, EC 6.2.1.53). Catalysed by L-proline---[L-prolyl-carrier protein] ligase: WPG_0385.
  L-Prolyl-[pcp] <=> Pyrrole-2-carbonyl-[pcp]. L-Prolyl-[pcp] + 2 Electron-transferring flavoprotein <=> Pyrrole-2-carbonyl-[pcp] + 2 Reduced electron-transferring flavoprotein (R06747, EC 1.3.8.14). Catalysed by L-prolyl-PCP dehydrogenase: WPG_0386.
  2-Methoxy-6-all-trans-polyprenyl-1,4-benzoquinol <=> 5-Methoxy-2-methyl-3-(all-trans-polyprenyl)benzene-1,4-diol. S-Adenosyl-L-methionine + 2-Methoxy-6-all-trans-polyprenyl-1,4-benzoquinol <=> S-Adenosyl-L-homocysteine + 5-Methoxy-2-methyl-3-(all-trans-polyprenyl)benzene-1,4-diol (R09737, EC 2.1.1.201). Catalysed by demethylmenaquinone methyltransferase / 2-methoxy-6-polyprenyl-1,4-benzoquinol methylase: WPG_1994.
  D-Fructose 6-phosphate <=> D-Mannose 6-phosphate. D-Mannose 6-phosphate <=> D-Fructose 6-phosphate (R00772, EC 5.3.1.8). Catalysed by mannose-6-phosphate isomerase: WPG_1753.
  D-Mannose 6-phosphate <=> D-Mannose 1-phosphate (R01818, EC 5.4.2.8). Catalysed by phosphomannomutase: WPG_2846; mannose-1-phosphate guanylyltransferase / phosphomannomutase: WPG_0815.

Name of this pathway: Biosynthesis of secondary metabolites - Winogradskyella sp. PG-2
KEGG pathway win01110
Class: Pathway map
